Transport, Lysosomal in Homo sapiens
Subsystem of mcadre_results (LewisLabUCSD/iCHO3K), a genome-scale metabolic model of Homo sapiens. It holds 23 reactions and 23 genes.

1. 7-glutamyl-10FTHF transport, lysosomal (10FTHF7GLUtl)
   10-formyltetrahydrofolate-[Glu](7) [cytosol] => 10-formyltetrahydrofolate-[Glu](7) [lysosome]

2. 10-Formyltetrahydrofolate lysosomal transport via diffusion (10FTHFtl)
   10-Formyltetrahydrofolate [cytosol] <=> 10-Formyltetrahydrofolate [lysosome]

3. 7-glutamyl-DHF transport, lysosomal (7DHFtl)
   heptaglutamyl folate (DHF) [cytosol] => heptaglutamyl folate (DHF) [lysosome]

4. 7-glutamyl-THF transport, lysosomal (7THFtl)
   heptaglutamyl folate (THF) [cytosol] => heptaglutamyl folate (THF) [lysosome]

5. N-acetyl-glucosamine lysosomal efflux (ACGAMtly)
   N-Acetyl-D-glucosamine [lysosome] => N-Acetyl-D-glucosamine [cytosol]

6. N-acetylneuraminate transport into lysososme (ACNAMlt)
   N-Acetylneuraminate [cytosol] + H+ [cytosol] <=> N-Acetylneuraminate [lysosome] + H+ [lysosome]
   Genes: SLC17A5

7. V-type ATPase, H+ transporting, lysosomal (ATPasel), EC 3.6.3.14
   ATP [cytosol] + H2O [cytosol] + 3 H+ [cytosol] => ADP [cytosol] + 4 H+ [lysosome] + Phosphate [cytosol]
   Genes: (ATP6V0B and ATP6V0C and ATP6V0A4 and ATP6V0E1 and ATP6V0D2 or ATP6V0B and ATP6V0C and ATP6V0A4 and ATP6V0E1 and ATP6V0D1 or ATP6V0B and ATP6V0C and ATP6V0E1 and ATP6V0A1 and ATP6V0D2 or ATP6V0B and ATP6V0C and ATP6V0E1 and ATP6V0A1 and ATP6V0D1 or ATP6V0B and ATP6V0C and ATP6V0E1 and ATP6V0A4 and ATP6V0D2 or ATP6V0B and ATP6V0C and ATP6V0E1 and TCIRG1 and ATP6V0D1 or ATP6V0B and ATP6V0C and ATP6V0E1 and ATP6V0D2 and ATP6V0A4 or ATP6V0B and ATP6V0C and ATP6V0E1 and ATP6V0D1 and ATP6V0A2 or ATP6V0B and ATP6V0C and ATP6V0E1 and TCIRG1 and ATP6V0D2 or ATP6V0B and ATP6V0C and ATP6V0E1 and ATP6V0A4 and ATP6V0D1 or ATP6V0B and ATP6V0C and ATP6V0E1 and ATP6V0D2 and ATP6V0A2 or ATP6V0B and ATP6V0C and ATP6V0E1 and ATP6V0D1 and ATP6V0A4 or ATP6V0B and ATP6V0C and ATP6V0E1 and TCIRG1 and ATP6V0D2 or ATP6V0B and ATP6V0C and ATP6V0E1 and TCIRG1 and ATP6V0D1) and (ATP6V1D and ATP6V1F and ATP6V1G1 and ATP6V1E1 and ATP6V1C1 and ATP6V1A and ATP6V1H and ATP6V1B2 or ATP6V1D and ATP6V1F and ATP6V1G3 and ATP6V1B1 and ATP6V1E2 and ATP6V1H and ATP6V1C1 and ATP6V1A or ATP6V1D and ATP6V1H and ATP6V1F and ATP6V1G2 and ATP6V1C2 and ATP6V1B1 and ATP6V1A and ATP6V1E2 or ATP6V1D and ATP6V1F and ATP6V1C1 and ATP6V1G2 and ATP6V1A and ATP6V1H and ATP6V1E2 and ATP6V1B2 or ATP6V1D and ATP6V1G2 and ATP6V1F and ATP6V1B1 and ATP6V1H and ATP6V1E1 and ATP6V1A and ATP6V1C1 or ATP6V1D and ATP6V1H and ATP6V1G2 and ATP6V1F and ATP6V1E1 and ATP6V1C2 and ATP6V1B1 and ATP6V1A or ATP6V1D and ATP6V1H and ATP6V1F and ATP6V1G3 and ATP6V1E1 and ATP6V1C2 and ATP6V1A and ATP6V1B2 or ATP6V1D and ATP6V1F and ATP6V1E2 and ATP6V1G3 and ATP6V1H and ATP6V1C1 and ATP6V1A and ATP6V1B2 or ATP6V1D and ATP6V1F and ATP6V1G3 and ATP6V1C2 and ATP6V1E1 and ATP6V1A and ATP6V1H and ATP6V1B2 or ATP6V1D and ATP6V1F and ATP6V1G2 and ATP6V1B1 and ATP6V1H and ATP6V1E1 and ATP6V1C1 and ATP6V1A or ATP6V1D and ATP6V1G2 and ATP6V1F and ATP6V1B1 and ATP6V1A and ATP6V1H and ATP6V1E2 and ATP6V1C1 or ATP6V1D and ATP6V1H and ATP6V1F and ATP6V1C2 and ATP6V1B1 and ATP6V1A and ATP6V1G1 and ATP6V1E2 or ATP6V1D and ATP6V1H and ATP6V1G2 and ATP6V1F and ATP6V1C1 and ATP6V1B1 and ATP6V1A and ATP6V1E2 or ATP6V1D and ATP6V1G2 and ATP6V1F and ATP6V1H and ATP6V1E1 and ATP6V1A and ATP6V1B2 and ATP6V1C1 or ATP6V1D and ATP6V1F and ATP6V1C2 and ATP6V1B1 and ATP6V1E2 and ATP6V1G3 and ATP6V1H and ATP6V1A or ATP6V1D and ATP6V1H and ATP6V1G2 and ATP6V1F and ATP6V1B1 and ATP6V1A and ATP6V1E2 and ATP6V1C1 or ATP6V1D and ATP6V1F and ATP6V1C2 and ATP6V1G3 and ATP6V1H and ATP6V1E1 and ATP6V1A and ATP6V1B2 or ATP6V1D and ATP6V1F and ATP6V1G2 and ATP6V1E1 and ATP6V1A and ATP6V1H and ATP6V1B2 and ATP6V1C1 or ATP6V1D and ATP6V1F and ATP6V1C2 and ATP6V1B1 and ATP6V1G3 and ATP6V1E1 and ATP6V1A and ATP6V1H or ATP6V1D and ATP6V1F and ATP6V1G3 and ATP6V1A and ATP6V1H and ATP6V1E2 and ATP6V1C1 and ATP6V1B2 or ATP6V1D and ATP6V1F and ATP6V1G2 and ATP6V1C2 and ATP6V1B1 and ATP6V1E2 and ATP6V1H and ATP6V1A or ATP6V1D and ATP6V1G2 and ATP6V1F and ATP6V1C2 and ATP6V1A and ATP6V1H and ATP6V1E2 and ATP6V1B2 or ATP6V1D and ATP6V1F and ATP6V1G2 and ATP6V1A and ATP6V1H and ATP6V1E2 and ATP6V1C1 and ATP6V1B2 or ATP6V1D and ATP6V1F and ATP6V1G3 and ATP6V1C1 and ATP6V1B1 and ATP6V1A and ATP6V1H and ATP6V1E2 or ATP6V1D and ATP6V1F and ATP6V1B1 and ATP6V1E2 and ATP6V1G3 and ATP6V1H and ATP6V1C1 and ATP6V1A or ATP6V1D and ATP6V1G2 and ATP6V1F and ATP6V1C2 and ATP6V1H and ATP6V1E1 and ATP6V1A and ATP6V1B2 or ATP6V1D and ATP6V1H and ATP6V1F and ATP6V1G3 and ATP6V1E1 and ATP6V1B1 and ATP6V1A and ATP6V1C1 or ATP6V1D and ATP6V1F and ATP6V1H and ATP6V1G3 and ATP6V1C2 and ATP6V1B1 and ATP6V1E2 and ATP6V1A or ATP6V1D and ATP6V1F and ATP6V1G3 and ATP6V1C2 and ATP6V1B1 and ATP6V1E1 and ATP6V1A and ATP6V1H or ATP6V1D and ATP6V1F and ATP6V1E1 and ATP6V1A and ATP6V1H and ATP6V1G1 and ATP6V1C1 and ATP6V1B2 or ATP6V1D and ATP6V1F and ATP6V1B1 and ATP6V1E2 and ATP6V1G3 and ATP6V1H and ATP6V1A and ATP6V1C1 or ATP6V1D and ATP6V1F and ATP6V1G2 and ATP6V1B1 and ATP6V1E2 and ATP6V1H and ATP6V1C1 and ATP6V1A or ATP6V1D and ATP6V1H and ATP6V1F and ATP6V1G3 and ATP6V1E1 and ATP6V1C1 and ATP6V1A and ATP6V1B2 or ATP6V1D and ATP6V1H and ATP6V1F and ATP6V1C1 and ATP6V1A and ATP6V1G1 and ATP6V1E2 and ATP6V1B2 or ATP6V1D and ATP6V1F and ATP6V1G2 and ATP6V1B1 and ATP6V1A and ATP6V1H and ATP6V1E2 and ATP6V1C1 or ATP6V1D and ATP6V1H and ATP6V1F and ATP6V1G3 and ATP6V1A and ATP6V1E2 and ATP6V1C1 and ATP6V1B2 or ATP6V1D and ATP6V1H and ATP6V1F and ATP6V1E1 and ATP6V1G2 and ATP6V1C2 and ATP6V1A and ATP6V1B2 or ATP6V1D and ATP6V1F and ATP6V1G3 and ATP6V1H and ATP6V1E1 and ATP6V1C1 and ATP6V1A and ATP6V1B2 or ATP6V1D and ATP6V1H and ATP6V1F and ATP6V1E1 and ATP6V1B1 and ATP6V1A and ATP6V1G3 and ATP6V1C1 or ATP6V1D and ATP6V1H and ATP6V1F and ATP6V1B1 and ATP6V1G2 and ATP6V1E2 and ATP6V1A and ATP6V1C1 or ATP6V1D and ATP6V1G2 and ATP6V1F and ATP6V1C2 and ATP6V1B1 and ATP6V1H and ATP6V1E1 and ATP6V1A or ATP6V1D and ATP6V1F and ATP6V1G2 and ATP6V1B1 and ATP6V1E1 and ATP6V1A and ATP6V1H and ATP6V1C1 or ATP6V1D and ATP6V1G2 and ATP6V1F and ATP6V1C2 and ATP6V1B1 and ATP6V1E2 and ATP6V1H and ATP6V1A or ATP6V1D and ATP6V1F and ATP6V1G3 and ATP6V1B1 and ATP6V1E1 and ATP6V1A and ATP6V1H and ATP6V1C1 or ATP6V1D and ATP6V1F and ATP6V1G3 and ATP6V1B1 and ATP6V1E2 and ATP6V1H and ATP6V1A and ATP6V1C1 or ATP6V1D and ATP6V1F and ATP6V1E1 and ATP6V1B1 and ATP6V1A and ATP6V1H and ATP6V1G1 and ATP6V1C1 or ATP6V1D and ATP6V1H and ATP6V1F and ATP6V1E1 and ATP6V1G2 and ATP6V1A and ATP6V1C1 and ATP6V1B2 or ATP6V1D and ATP6V1F and ATP6V1G3 and ATP6V1E1 and ATP6V1C1 and ATP6V1A and ATP6V1H and ATP6V1B2 or ATP6V1D and ATP6V1H and ATP6V1F and ATP6V1E1 and ATP6V1C1 and ATP6V1A and ATP6V1G1 and ATP6V1B2 or ATP6V1D and ATP6V1F and ATP6V1G3 and ATP6V1C2 and ATP6V1E2 and ATP6V1H and ATP6V1A and ATP6V1B2 or ATP6V1D and ATP6V1F and ATP6V1G3 and ATP6V1C2 and ATP6V1H and ATP6V1E1 and ATP6V1A and ATP6V1B2 or ATP6V1D and ATP6V1F and ATP6V1C2 and ATP6V1B1 and ATP6V1G3 and ATP6V1H and ATP6V1E1 and ATP6V1A or ATP6V1D and ATP6V1F and ATP6V1C2 and ATP6V1B1 and ATP6V1A and ATP6V1H and ATP6V1G1 and ATP6V1E2 or ATP6V1D and ATP6V1H and ATP6V1G2 and ATP6V1F and ATP6V1A and ATP6V1E2 and ATP6V1C1 and ATP6V1B2 or ATP6V1D and ATP6V1H and ATP6V1F and ATP6V1G3 and ATP6V1E1 and ATP6V1A and ATP6V1C1 and ATP6V1B2 or ATP6V1D and ATP6V1H and ATP6V1F and ATP6V1E1 and ATP6V1C1 and ATP6V1G2 and ATP6V1A and ATP6V1B2 or ATP6V1D and ATP6V1F and ATP6V1G2 and ATP6V1C2 and ATP6V1H and ATP6V1E1 and ATP6V1A and ATP6V1B2 or ATP6V1D and ATP6V1F and ATP6V1C1 and ATP6V1A and ATP6V1H and ATP6V1G1 and ATP6V1E2 and ATP6V1B2 or ATP6V1D and ATP6V1H and ATP6V1F and ATP6V1E1 and ATP6V1B1 and ATP6V1A and ATP6V1G1 and ATP6V1C1 or ATP6V1D and ATP6V1F and ATP6V1C2 and ATP6V1A and ATP6V1H and ATP6V1G1 and ATP6V1E2 and ATP6V1B2 or ATP6V1D and ATP6V1G2 and ATP6V1F and ATP6V1A and ATP6V1H and ATP6V1E2 and ATP6V1C1 and ATP6V1B2 or ATP6V1D and ATP6V1F and ATP6V1B1 and ATP6V1G3 and ATP6V1E1 and ATP6V1C1 and ATP6V1A and ATP6V1H or ATP6V1D and ATP6V1F and ATP6V1G2 and ATP6V1C2 and ATP6V1A and ATP6V1H and ATP6V1E2 and ATP6V1B2 or ATP6V1D and ATP6V1H and ATP6V1F and ATP6V1C1 and ATP6V1B1 and ATP6V1A and ATP6V1G1 and ATP6V1E2 or ATP6V1D and ATP6V1F and ATP6V1G3 and ATP6V1H and ATP6V1E1 and ATP6V1C1 and ATP6V1A and ATP6V1B2 or ATP6V1D and ATP6V1F and ATP6V1C1 and ATP6V1A and ATP6V1H and ATP6V1E2 and ATP6V1G3 and ATP6V1B2 or ATP6V1D and ATP6V1F and ATP6V1G2 and ATP6V1C2 and ATP6V1B1 and ATP6V1H and ATP6V1E1 and ATP6V1A or ATP6V1D and ATP6V1G2 and ATP6V1F and ATP6V1H and ATP6V1E1 and ATP6V1C1 and ATP6V1A and ATP6V1B2 or ATP6V1D and ATP6V1F and ATP6V1G3 and ATP6V1C1 and ATP6V1A and ATP6V1H and ATP6V1E2 and ATP6V1B2 or ATP6V1D and ATP6V1F and ATP6V1B1 and ATP6V1G3 and ATP6V1E1 and ATP6V1A and ATP6V1H and ATP6V1C1 or ATP6V1D and ATP6V1F and ATP6V1A and ATP6V1H and ATP6V1E2 and ATP6V1G3 and ATP6V1C1 and ATP6V1B2 or ATP6V1D and ATP6V1F and ATP6V1B1 and ATP6V1G1 and ATP6V1E2 and ATP6V1H and ATP6V1C1 and ATP6V1A or ATP6V1D and ATP6V1H and ATP6V1F and ATP6V1C2 and ATP6V1B1 and ATP6V1A and ATP6V1E2 and ATP6V1G3 or ATP6V1D and ATP6V1H and ATP6V1F and ATP6V1C1 and ATP6V1A and ATP6V1E2 and ATP6V1G3 and ATP6V1B2 or ATP6V1D and ATP6V1H and ATP6V1F and ATP6V1E1 and ATP6V1A and ATP6V1G1 and ATP6V1C1 and ATP6V1B2 or ATP6V1D and ATP6V1G2 and ATP6V1F and ATP6V1E1 and ATP6V1A and ATP6V1H and ATP6V1B2 and ATP6V1C1 or ATP6V1D and ATP6V1G2 and ATP6V1F and ATP6V1H and ATP6V1C2 and ATP6V1A and ATP6V1E2 and ATP6V1B2 or ATP6V1D and ATP6V1F and ATP6V1G3 and ATP6V1B1 and ATP6V1H and ATP6V1E1 and ATP6V1C1 and ATP6V1A or ATP6V1D and ATP6V1F and ATP6V1C2 and ATP6V1G1 and ATP6V1H and ATP6V1E1 and ATP6V1A and ATP6V1B2 or ATP6V1D and ATP6V1F and ATP6V1C2 and ATP6V1B1 and ATP6V1G1 and ATP6V1H and ATP6V1E1 and ATP6V1A or ATP6V1D and ATP6V1F and ATP6V1E1 and ATP6V1C1 and ATP6V1B1 and ATP6V1A and ATP6V1H and ATP6V1G1 or ATP6V1D and ATP6V1H and ATP6V1G2 and ATP6V1F and ATP6V1C1 and ATP6V1A and ATP6V1E2 and ATP6V1B2 or ATP6V1D and ATP6V1F and ATP6V1B1 and ATP6V1G2 and ATP6V1E1 and ATP6V1C1 and ATP6V1A and ATP6V1H or ATP6V1D and ATP6V1F and ATP6V1C2 and ATP6V1E2 and ATP6V1G3 and ATP6V1H and ATP6V1A and ATP6V1B2 or ATP6V1D and ATP6V1F and ATP6V1G3 and ATP6V1H and ATP6V1E1 and ATP6V1A and ATP6V1B2 and ATP6V1C1 or ATP6V1D and ATP6V1H and ATP6V1F and ATP6V1G3 and ATP6V1C1 and ATP6V1B1 and ATP6V1A and ATP6V1E2 or ATP6V1D and ATP6V1H and ATP6V1F and ATP6V1E1 and ATP6V1C2 and ATP6V1A and ATP6V1G3 and ATP6V1B2 or ATP6V1D and ATP6V1H and ATP6V1F and ATP6V1G3 and ATP6V1B1 and ATP6V1A and ATP6V1E2 and ATP6V1C1 or ATP6V1D and ATP6V1F and ATP6V1E1 and ATP6V1C2 and ATP6V1A and ATP6V1H and ATP6V1G1 and ATP6V1B2 or ATP6V1D and ATP6V1G2 and ATP6V1F and ATP6V1H and ATP6V1C1 and ATP6V1B1 and ATP6V1A and ATP6V1E2 or ATP6V1D and ATP6V1F and ATP6V1B1 and ATP6V1G3 and ATP6V1H and ATP6V1E1 and ATP6V1A and ATP6V1C1 or ATP6V1D and ATP6V1F and ATP6V1G2 and ATP6V1E2 and ATP6V1H and ATP6V1C1 and ATP6V1A and ATP6V1B2 or ATP6V1D and ATP6V1H and ATP6V1F and ATP6V1G2 and ATP6V1C2 and ATP6V1A and ATP6V1E2 and ATP6V1B2 or ATP6V1D and ATP6V1H and ATP6V1F and ATP6V1E1 and ATP6V1C2 and ATP6V1B1 and ATP6V1A and ATP6V1G1 or ATP6V1D and ATP6V1F and ATP6V1G2 and ATP6V1C2 and ATP6V1E2 and ATP6V1H and ATP6V1A and ATP6V1B2 or ATP6V1D and ATP6V1H and ATP6V1G2 and ATP6V1F and ATP6V1E1 and ATP6V1A and ATP6V1C1 and ATP6V1B2 or ATP6V1D and ATP6V1H and ATP6V1G2 and ATP6V1F and ATP6V1E1 and ATP6V1B1 and ATP6V1A and ATP6V1C1 or ATP6V1D and ATP6V1F and ATP6V1G2 and ATP6V1B1 and ATP6V1H and ATP6V1E1 and ATP6V1A and ATP6V1C1 or ATP6V1D and ATP6V1F and ATP6V1G3 and ATP6V1B1 and ATP6V1A and ATP6V1H and ATP6V1E2 and ATP6V1C1 or ATP6V1D and ATP6V1H and ATP6V1F and ATP6V1G3 and ATP6V1E1 and ATP6V1C2 and ATP6V1B1 and ATP6V1A or ATP6V1D and ATP6V1G2 and ATP6V1F and ATP6V1C1 and ATP6V1A and ATP6V1H and ATP6V1E2 and ATP6V1B2 or ATP6V1D and ATP6V1F and ATP6V1G3 and ATP6V1C2 and ATP6V1B1 and ATP6V1E2 and ATP6V1H and ATP6V1A or ATP6V1D and ATP6V1F and ATP6V1G2 and ATP6V1C2 and ATP6V1B1 and ATP6V1E1 and ATP6V1A and ATP6V1H or ATP6V1D and ATP6V1G2 and ATP6V1F and ATP6V1C2 and ATP6V1E1 and ATP6V1A and ATP6V1H and ATP6V1B2 or ATP6V1D and ATP6V1F and ATP6V1G1 and ATP6V1E2 and ATP6V1H and ATP6V1C1 and ATP6V1A and ATP6V1B2 or ATP6V1D and ATP6V1F and ATP6V1G3 and ATP6V1E2 and ATP6V1H and ATP6V1A and ATP6V1B2 and ATP6V1C1 or ATP6V1D and ATP6V1F and ATP6V1A and ATP6V1H and ATP6V1G1 and ATP6V1E2 and ATP6V1C1 and ATP6V1B2 or ATP6V1D and ATP6V1F and ATP6V1G3 and ATP6V1C2 and ATP6V1B1 and ATP6V1A and ATP6V1H and ATP6V1E2 or ATP6V1D and ATP6V1F and ATP6V1G3 and ATP6V1H and ATP6V1E1 and ATP6V1A and ATP6V1B2 and ATP6V1C1 or ATP6V1D and ATP6V1H and ATP6V1F and ATP6V1G3 and ATP6V1E1 and ATP6V1C1 and ATP6V1B1 and ATP6V1A or ATP6V1D and ATP6V1F and ATP6V1G3 and ATP6V1C2 and ATP6V1B1 and ATP6V1H and ATP6V1E1 and ATP6V1A or ATP6V1D and ATP6V1H and ATP6V1G2 and ATP6V1F and ATP6V1C2 and ATP6V1B1 and ATP6V1A and ATP6V1E2 or ATP6V1D and ATP6V1H and ATP6V1F and ATP6V1C2 and ATP6V1A and ATP6V1G1 and ATP6V1E2 and ATP6V1B2 or ATP6V1D and ATP6V1F and ATP6V1H and ATP6V1G3 and ATP6V1E1 and ATP6V1A and ATP6V1B1 and ATP6V1C1 or ATP6V1D and ATP6V1F and ATP6V1G2 and ATP6V1E1 and ATP6V1C1 and ATP6V1A and ATP6V1H and ATP6V1B2 or ATP6V1D and ATP6V1F and ATP6V1G2 and ATP6V1E2 and ATP6V1H and ATP6V1A and ATP6V1B2 and ATP6V1C1 or ATP6V1D and ATP6V1H and ATP6V1F and ATP6V1G3 and ATP6V1C1 and ATP6V1A and ATP6V1E2 and ATP6V1B2 or ATP6V1D and ATP6V1F and ATP6V1B1 and ATP6V1G3 and ATP6V1H and ATP6V1E1 and ATP6V1C1 and ATP6V1A or ATP6V1D and ATP6V1H and ATP6V1F and ATP6V1E1 and ATP6V1C1 and ATP6V1B1 and ATP6V1A and ATP6V1G1 or ATP6V1D and ATP6V1F and ATP6V1B1 and ATP6V1A and ATP6V1H and ATP6V1E2 and ATP6V1G3 and ATP6V1C1 or ATP6V1D and ATP6V1F and ATP6V1E1 and ATP6V1C2 and ATP6V1B1 and ATP6V1A and ATP6V1H and ATP6V1G1 or ATP6V1D and ATP6V1H and ATP6V1G2 and ATP6V1F and ATP6V1E1 and ATP6V1C2 and ATP6V1A and ATP6V1B2 or ATP6V1D and ATP6V1G2 and ATP6V1F and ATP6V1B1 and ATP6V1H and ATP6V1E1 and ATP6V1C1 and ATP6V1A or ATP6V1D and ATP6V1F and ATP6V1B1 and ATP6V1A and ATP6V1H and ATP6V1G1 and ATP6V1E2 and ATP6V1C1 or ATP6V1D and ATP6V1F and ATP6V1C2 and ATP6V1G1 and ATP6V1E2 and ATP6V1H and ATP6V1A and ATP6V1B2 or ATP6V1D and ATP6V1G2 and ATP6V1F and ATP6V1B1 and ATP6V1E2 and ATP6V1H and ATP6V1A and ATP6V1C1 or ATP6V1D and ATP6V1H and ATP6V1F and ATP6V1E1 and ATP6V1C1 and ATP6V1G2 and ATP6V1B1 and ATP6V1A or ATP6V1D and ATP6V1H and ATP6V1F and ATP6V1B1 and ATP6V1A and ATP6V1E2 and ATP6V1G3 and ATP6V1C1 or ATP6V1D and ATP6V1F and ATP6V1C2 and ATP6V1G3 and ATP6V1E1 and ATP6V1A and ATP6V1H and ATP6V1B2 or ATP6V1D and ATP6V1H and ATP6V1F and ATP6V1B1 and ATP6V1A and ATP6V1G1 and ATP6V1E2 and ATP6V1C1 or ATP6V1D and ATP6V1G2 and ATP6V1F and ATP6V1B1 and ATP6V1E1 and ATP6V1A and ATP6V1H and ATP6V1C1 or ATP6V1D and ATP6V1F and ATP6V1B1 and ATP6V1G1 and ATP6V1H and ATP6V1E1 and ATP6V1A and ATP6V1C1 or ATP6V1D and ATP6V1F and ATP6V1G3 and ATP6V1E1 and ATP6V1A and ATP6V1H and ATP6V1B2 and ATP6V1C1 or ATP6V1D and ATP6V1F and ATP6V1G3 and ATP6V1C2 and ATP6V1A and ATP6V1H and ATP6V1E2 and ATP6V1B2 or ATP6V1D and ATP6V1F and ATP6V1G3 and ATP6V1E1 and ATP6V1C1 and ATP6V1A and ATP6V1H and ATP6V1B2 or ATP6V1D and ATP6V1F and ATP6V1G2 and ATP6V1C2 and ATP6V1B1 and ATP6V1A and ATP6V1H and ATP6V1E2 or ATP6V1D and ATP6V1G2 and ATP6V1F and ATP6V1E2 and ATP6V1H and ATP6V1C1 and ATP6V1A and ATP6V1B2 or ATP6V1D and ATP6V1H and ATP6V1F and ATP6V1A and ATP6V1G1 and ATP6V1E2 and ATP6V1C1 and ATP6V1B2 or ATP6V1D and ATP6V1H and ATP6V1F and ATP6V1E1 and ATP6V1C1 and ATP6V1A and ATP6V1G3 and ATP6V1B2 or ATP6V1D and ATP6V1H and ATP6V1F and ATP6V1C1 and ATP6V1G2 and ATP6V1B1 and ATP6V1A and ATP6V1E2 or ATP6V1D and ATP6V1G2 and ATP6V1F and ATP6V1E1 and ATP6V1C2 and ATP6V1B1 and ATP6V1A and ATP6V1H or ATP6V1D and ATP6V1G2 and ATP6V1F and ATP6V1C1 and ATP6V1B1 and ATP6V1A and ATP6V1H and ATP6V1E2 or ATP6V1D and ATP6V1F and ATP6V1G1 and ATP6V1H and ATP6V1E1 and ATP6V1C1 and ATP6V1A and ATP6V1B2 or ATP6V1D and ATP6V1F and ATP6V1C1 and ATP6V1G2 and ATP6V1B1 and ATP6V1A and ATP6V1H and ATP6V1E2 or ATP6V1D and ATP6V1H and ATP6V1F and ATP6V1C1 and ATP6V1G2 and ATP6V1A and ATP6V1E2 and ATP6V1B2 or ATP6V1D and ATP6V1H and ATP6V1F and ATP6V1A and ATP6V1E2 and ATP6V1G3 and ATP6V1C1 and ATP6V1B2 or ATP6V1D and ATP6V1F and ATP6V1G2 and ATP6V1H and ATP6V1E1 and ATP6V1C1 and ATP6V1A and ATP6V1B2 or ATP6V1D and ATP6V1G2 and ATP6V1F and ATP6V1B1 and ATP6V1E1 and ATP6V1C1 and ATP6V1A and ATP6V1H or ATP6V1D and ATP6V1H and ATP6V1F and ATP6V1E1 and ATP6V1G2 and ATP6V1B1 and ATP6V1A and ATP6V1C1 or ATP6V1D and ATP6V1F and ATP6V1C2 and ATP6V1B1 and ATP6V1G1 and ATP6V1E2 and ATP6V1H and ATP6V1A or ATP6V1D and ATP6V1F and ATP6V1G2 and ATP6V1B1 and ATP6V1E2 and ATP6V1H and ATP6V1A and ATP6V1C1 or ATP6V1D and ATP6V1H and ATP6V1G2 and ATP6V1F and ATP6V1C2 and ATP6V1A and ATP6V1E2 and ATP6V1B2 or ATP6V1D and ATP6V1H and ATP6V1F and ATP6V1G2 and ATP6V1A and ATP6V1E2 and ATP6V1C1 and ATP6V1B2 or ATP6V1D and ATP6V1F and ATP6V1H and ATP6V1A and ATP6V1E2 and ATP6V1B2 and ATP6V1G3 and ATP6V1C1 or ATP6V1D and ATP6V1G2 and ATP6V1F and ATP6V1E1 and ATP6V1C1 and ATP6V1A and ATP6V1H and ATP6V1B2 or ATP6V1D and ATP6V1F and ATP6V1B1 and ATP6V1G1 and ATP6V1E2 and ATP6V1H and ATP6V1A and ATP6V1C1 or ATP6V1D and ATP6V1F and ATP6V1G3 and ATP6V1E2 and ATP6V1H and ATP6V1C1 and ATP6V1A and ATP6V1B2 or ATP6V1D and ATP6V1F and ATP6V1G1 and ATP6V1E2 and ATP6V1H and ATP6V1A and ATP6V1B2 and ATP6V1C1 or ATP6V1D and ATP6V1F and ATP6V1G1 and ATP6V1H and ATP6V1E1 and ATP6V1A and ATP6V1B2 and ATP6V1C1 or ATP6V1D and ATP6V1H and ATP6V1G2 and ATP6V1F and ATP6V1E1 and ATP6V1C1 and ATP6V1B1 and ATP6V1A or ATP6V1D and ATP6V1F and ATP6V1C1 and ATP6V1B1 and ATP6V1A and ATP6V1H and ATP6V1G1 and ATP6V1E2 or ATP6V1D and ATP6V1F and ATP6V1G3 and ATP6V1B1 and ATP6V1E1 and ATP6V1C1 and ATP6V1A and ATP6V1H or ATP6V1D and ATP6V1F and ATP6V1C2 and ATP6V1G2 and ATP6V1E1 and ATP6V1A and ATP6V1H and ATP6V1B2 or ATP6V1D and ATP6V1H and ATP6V1F and ATP6V1E1 and ATP6V1G2 and ATP6V1C2 and ATP6V1B1 and ATP6V1A or ATP6V1D and ATP6V1H and ATP6V1F and ATP6V1C2 and ATP6V1A and ATP6V1E2 and ATP6V1G3 and ATP6V1B2 or ATP6V1D and ATP6V1G2 and ATP6V1F and ATP6V1C2 and ATP6V1B1 and ATP6V1A and ATP6V1H and ATP6V1E2 or ATP6V1D and ATP6V1H and ATP6V1F and ATP6V1C1 and ATP6V1B1 and ATP6V1A and ATP6V1E2 and ATP6V1G3 or ATP6V1D and ATP6V1H and ATP6V1F and ATP6V1G3 and ATP6V1C2 and ATP6V1A and ATP6V1E2 and ATP6V1B2 or ATP6V1D and ATP6V1F and ATP6V1C2 and ATP6V1B1 and ATP6V1A and ATP6V1H and ATP6V1E2 and ATP6V1G3 or ATP6V1D and ATP6V1G2 and ATP6V1F and ATP6V1E2 and ATP6V1H and ATP6V1A and ATP6V1B2 and ATP6V1C1 or ATP6V1D and ATP6V1H and ATP6V1F and ATP6V1E1 and ATP6V1C1 and ATP6V1B1 and ATP6V1A and ATP6V1G3 or ATP6V1D and ATP6V1H and ATP6V1F and ATP6V1E1 and ATP6V1C2 and ATP6V1A and ATP6V1G1 and ATP6V1B2 or ATP6V1D and ATP6V1H and ATP6V1F and ATP6V1E1 and ATP6V1C2 and ATP6V1B1 and ATP6V1A and ATP6V1G3 or ATP6V1D and ATP6V1F and ATP6V1B1 and ATP6V1G1 and ATP6V1H and ATP6V1E1 and ATP6V1C1 and ATP6V1A or ATP6V1D and ATP6V1F and ATP6V1C2 and ATP6V1A and ATP6V1H and ATP6V1E2 and ATP6V1G3 and ATP6V1B2 or ATP6V1D and ATP6V1F and ATP6V1C1 and ATP6V1B1 and ATP6V1A and ATP6V1H and ATP6V1E2 and ATP6V1G3 or ATP6V1D and ATP6V1F and ATP6V1G3 and ATP6V1E1 and ATP6V1A and ATP6V1H and ATP6V1B2 and ATP6V1C1 or ATP6V1D and ATP6V1F and ATP6V1G2 and ATP6V1H and ATP6V1E1 and ATP6V1A and ATP6V1B2 and ATP6V1C1 or ATP6V1D and ATP6V1H and ATP6V1G2 and ATP6V1F and ATP6V1E1 and ATP6V1C1 and ATP6V1A and ATP6V1B2 or ATP6V1D and ATP6V1H and ATP6V1F and ATP6V1E1 and ATP6V1A and ATP6V1G3 and ATP6V1C1 and ATP6V1B2)

8. choline phosphate intracellular transport (CHOLPtl)
   Choline phosphate [cytosol] <=> Choline phosphate [lysosome]

9. dihydrofolate reversible lysosomal transport (DHFtl)
   7,8-Dihydrofolate [cytosol] <=> 7,8-Dihydrofolate [lysosome]

10. formaldehyde transport via diffusion (lysosomall) (FALDtly)
   Formaldehyde [lysosome] <=> Formaldehyde [cytosol]

11. galactose efflux from lysosome (GALtly)
   D-Galactose [lysosome] => D-Galactose [cytosol]

12. glucuronate transport into lysososme (GLCURtly)
   D-Glucuronate [cytosol] + H+ [cytosol] <=> D-Glucuronate [lysosome] + H+ [lysosome]
   Genes: SLC17A5

13. Glutamate transport, lysosomal (GLUt7l)
   L-Glutamate [lysosome] => L-Glutamate [cytosol]

14. hydrogen peroxide lysosomal transport via diffusion (H2O2tly)
   Hydrogen peroxide [cytosol] <=> Hydrogen peroxide [lysosome]

15. hyaluronan transport, extracellular to lysosome (HAtly), EC 3.2.1.35
   hyaluronan [extracellular space] => hyaluronan [lysosome]

16. mannose efflux from lysosome (MANtly)
   D-Mannose [lysosome] => D-Mannose [cytosol]

17. Methanol transporter, lysosome (MEOHtly)
   Methanol [cytosol] <=> Methanol [lysosome]

18. n2m2nmasn transport, extracellular to lysosome (N2M2NMASNtly)
   N-Acetyl-beta-D-glucosaminyl-1,2-alpha-D-mannosyl-1,3-(N-acetyl-beta-D-glucosaminyl-1,2-alpha-D-mannosyl-1,6)-(N-acetyl-beta-D-glucosaminyl-1,4)-beta-D-mannosyl-1,4-N-acetyl-beta-D-glucosaminyl-R [extracellular space] => N-Acetyl-beta-D-glucosaminyl-1,2-alpha-D-mannosyl-1,3-(N-acetyl-beta-D-glucosaminyl-1,2-alpha-D-mannosyl-1,6)-(N-acetyl-beta-D-glucosaminyl-1,4)-beta-D-mannosyl-1,4-N-acetyl-beta-D-glucosaminyl-R [lysosome]

19. fatty acid intracellular transport (Rtotaltl)
   R total [cytosol] <=> R total [lysosome]

20. s2l2n2m2masn transport, extracellular to lysosome (S2L2N2M2MASNtly)
   de-Fuc form of PA6 [extracellular space] => de-Fuc form of PA6 [lysosome]

21. sphingosine intracellular transport (SPHINGStl)
   Sphingosine [cytosol] <=> Sphingosine [lysosome]

22. sphingomyelin intracellular transport (SPHMYLNtl)
   sphingomyelin (homo sapiens) [cytosol] <=> sphingomyelin (homo sapiens) [lysosome]

23. 5,6,7,8-Tetrahydrofolate transport, diffusion, lysosomal (THFtl)
   5,6,7,8-Tetrahydrofolate [cytosol] <=> 5,6,7,8-Tetrahydrofolate [lysosome]